Valine, leucine and isoleucine biosynthesis in Campylobacter fetus subsp. fetus (strain 82-40)
Subsystem of Path2Models BMID000000141385, a genome-scale metabolic model of Campylobacter fetus subsp. fetus (strain 82-40). It holds 24 reactions and 11 genes.
The model assigns no subsystems; reactions are grouped by the KEGG pathway of their KEGG reaction, so a group may be only a fragment of its pathway. Arrows are two-way because the pipeline did not curate directions.

reaction | equation | compartment | EC | gene rule | PMID
R03898 | H2O + citraconate(2-) <=> D-erythro-3-methylmalate(2-) | intracellular | 4.2.1.35 | CFF8240_0195 or CFF8240_1021 | -
(2R,3S)-3-methylmalate:NAD+ oxidoreductase | NADH(2-) + CO(2) + 2-oxobutanoate <=> D-erythro-3-methylmalate(2-) + NAD(+) | intracellular | 1.1.1.85, 1.1.1.n5 | CFF8240_1020 | -
3-Isopropylmalate:NAD+ oxidoreductase | H(+) + NADH(2-) + (2S)-2-isopropyl-3-oxosuccinate(2-) <=> NAD(+) + (2R,3S)-3-isopropylmalate(2-) | intracellular | 1.1.1.85 | CFF8240_1020 | -
3-Isopropylmalate hydro-lyase | (2R,3S)-3-isopropylmalate(2-) <=> 2-isopropylmaleate(2-) + H2O | intracellular | 4.2.1.33 | CFF8240_0195 or CFF8240_1021 | -
2-Isopropylmalate hydro-lyase | (2S)-2-isopropylmalate(2-) <=> 2-isopropylmaleate(2-) + H2O | intracellular | 4.2.1.33 | CFF8240_0195 or CFF8240_1021 | -
L-leucine:NAD+ oxidoreductase (deaminating) | H(+) + NADH(2-) + NH4(+) + 4-methyl-2-oxopentanoate <=> L-leucine zwitterion + H2O + NAD(+) | intracellular | 1.4.1.9 | CFF8240_0304 | -
L-Leucine:2-oxoglutarate aminotransferase | 4-methyl-2-oxopentanoate + L-glutamate <=> L-leucine zwitterion + 2-oxoglutarate | intracellular | 2.6.1.42, 2.6.1.6, 2.6.1.67 | CFF8240_0304 | -
L-Valine:2-oxoglutarate aminotransferase | 3-methyl-2-oxobutanoate + L-glutamate <=> L-valine zwitterion + 2-oxoglutarate | intracellular | 2.6.1.42, 2.6.1.6 | CFF8240_0304 | -
L-Isoleucine:2-oxoglutarate aminotransferase | 2-oxoglutarate + L-isoleucine zwitterion <=> (S)-3-methyl-2-oxovalerate + L-glutamate | intracellular | 2.6.1.42, 2.6.1.67 | CFF8240_0304 | -
(R)-2,3-Dihydroxy-3-methylpentanoate hydro-lyase | H2O + (S)-3-methyl-2-oxovalerate <=> (2R,3R)-2,3-dihydroxy-3-methylpentanoate | intracellular | 4.2.1.9 | CFF8240_1752 | -
(R)-2,3-Dihydroxy-3-methylpentanoate:NADP+ oxidoreductase (isomerizing) | H(+) + (R)-3-hydroxy-3-methyl-2-oxopentanoate + NADPH <=> (2R,3R)-2,3-dihydroxy-3-methylpentanoate + NADP(+) | intracellular | 1.1.1.86 | CFF8240_1127 | -
(R)-2,3-Dihydroxy-3-methylbutanoate:NADP+ oxidoreductase (isomerizing) | H(+) + 3-hydroxy-3-methyl-2-oxobutanoate + NADPH <=> NADP(+) + 2,3-dihydroxy-3-methylbutanoate | intracellular | 1.1.1.86 | CFF8240_1127 | -
2,3-Dihydroxy-3-methylbutanoate hydro-lyase | 2,3-dihydroxy-3-methylbutanoate <=> H2O + 3-methyl-2-oxobutanoate | intracellular | 4.2.1.9 | CFF8240_1752 | -
acetyl-CoA:3-methyl-2-oxobutanoate C-acetyltransferase (thioester-hydrolysing, carboxymethyl-forming) | H2O + acetyl-CoA(4-) + 3-methyl-2-oxobutanoate <=> H(+) + CoA + (2S)-2-isopropylmalate(2-) | intracellular | 2.3.3.13, 4.1.3.12 | CFF8240_0690 or CFF8240_1344 | -
L-Valine:pyruvate aminotransferase | 3-methyl-2-oxobutanoate + L-alanine zwitterion <=> L-valine zwitterion + pyruvate | intracellular | 2.6.1.66 | CFF8240_0304 | -
pyruvate:2-oxobutanoate acetaldehydetransferase (decarboxylating) | H(+) + 2-oxobutanoate + pyruvate <=> (S)-2-hydroxy-2-ethyl-3-oxobutanoate + CO(2) | intracellular | 2.2.1.6, 4.1.3.18 | CFF8240_0816 or CFF8240_0817 | -
(S)-2-Aceto-2-hydroxybutanoate:NADP+ oxidoreductase (isomerizing) | (S)-2-hydroxy-2-ethyl-3-oxobutanoate <=> (R)-3-hydroxy-3-methyl-2-oxopentanoate | intracellular | 1.1.1.86, 5.4.99.3 | CFF8240_1127 | -
pyruvate:pyruvate acetaldehydetransferase (decarboxylating) | H(+) + 2 pyruvate <=> CO(2) + 2-acetyllactate | intracellular | 2.2.1.6, 4.1.3.18 | CFF8240_0816 or CFF8240_0817 | -
2-Acetolactate methylmutase | 3-hydroxy-3-methyl-2-oxobutanoate <=> 2-acetyllactate | intracellular | 1.1.1.86, 5.4.99.3 | CFF8240_1127 | -
R01652 | H(+) + (2S)-2-isopropyl-3-oxosuccinate(2-) <=> CO(2) + 4-methyl-2-oxopentanoate | intracellular | 1.1.1.85 | CFF8240_1020 | -
L-Valine:NAD+ oxidoreductase(deaminating) | H(+) + NADH(2-) + NH4(+) + 3-methyl-2-oxobutanoate <=> L-valine zwitterion + H2O + NAD(+) | intracellular | 1.4.1.23, 1.4.1.9 | CFF8240_0304 | -
L-Isoleucine:NAD+ oxidoreductase(deaminating) | H2O + L-isoleucine zwitterion + NAD(+) <=> H(+) + NADH(2-) + NH4(+) + (S)-3-methyl-2-oxovalerate | intracellular | 1.4.1.9 | CFF8240_0304 | -
L-threonine ammonia-lyase (2-oxobutanoate-forming) | NH4(+) + 2-oxobutanoate <=> L-threonine zwitterion | intracellular | 4.3.1.19 | CFF8240_0743 | -
(R)-2-Methylmalate hydro-lyase | H2O + citraconate(2-) <=> D-citramalate(2-) | intracellular | 4.2.1.35 | CFF8240_0195 or CFF8240_1021 | -

Genes: CFF8240_0743, CFF8240_0304, CFF8240_0195, CFF8240_1021, CFF8240_1020, CFF8240_1127, CFF8240_0690, CFF8240_1344, CFF8240_1752, CFF8240_0816, CFF8240_0817